Pathway: Biosynthesis of cofactors - Affinundibacterium cyanobacteriorum
KEGG pathway ucy01240
Organism: Affinundibacterium cyanobacteriorum (Prokaryotes > Bacteria > Betaproteobacteria > Affinundibacterium)
Projected from a reference pathway through KEGG orthologs, so not all of it need apply to this organism.
Only part of this genome's gene assignments is listed here.
Class: Pathway map

[Heme biosynthesis, plants and bacteria, glutamate => heme (module M00121, complete in this genome)]
(1) L-Glutamate => L-Glutamyl-tRNA(Glu). tRNA(Glu) + L-Glutamate + ATP <=> L-Glutamyl-tRNA(Glu) + Diphosphate + AMP (R05578, EC 6.1.1.17). Catalysed by glutamyl-tRNA synthetase: gltX (RF679_04935).
(2) L-Glutamyl-tRNA(Glu) => (S)-4-Amino-5-oxopentanoate. L-Glutamyl-tRNA(Glu) + NADPH + H+ <=> (S)-4-Amino-5-oxopentanoate + tRNA(Glu) + NADP+ (R04109, EC 1.2.1.70). Catalysed by glutamyl-tRNA reductase: hemA (RF679_02520).
(3) (S)-4-Amino-5-oxopentanoate => 5-Aminolevulinate. 5-Aminolevulinate <=> (S)-4-Amino-5-oxopentanoate (R02272, EC 5.4.3.8). Catalysed by glutamate-1-semialdehyde 2,1-aminomutase: hemL (RF679_12420).
(4) 5-Aminolevulinate => Porphobilinogen. 2 5-Aminolevulinate <=> Porphobilinogen + 2 H2O (R00036, EC 4.2.1.24). Catalysed by porphobilinogen synthase: hemB (RF679_02835).
(5) Porphobilinogen => Hydroxymethylbilane. 4 Porphobilinogen + H2O <=> Hydroxymethylbilane + 4 Ammonia (R00084, EC 2.5.1.61). Catalysed by hydroxymethylbilane synthase: hemC (RF679_12825).
(6) Hydroxymethylbilane => Uroporphyrinogen III. Reaction R03165.
(7) Uroporphyrinogen III => Coproporphyrinogen III. Uroporphyrinogen III <=> Coproporphyrinogen III + 4 CO2 (R03197, EC 4.1.1.37). Catalysed by uroporphyrinogen decarboxylase: hemE (RF679_18475).
(8) Coproporphyrinogen III => Protoporphyrinogen IX. Coproporphyrinogen III + Oxygen <=> Protoporphyrinogen IX + 2 CO2 + 2 H2O (R03220, EC 1.3.3.3). Catalysed by coproporphyrinogen III oxidase: hemF (RF679_04595). Alternatively: Coproporphyrinogen III + 2 S-Adenosyl-L-methionine <=> Protoporphyrinogen IX + 2 CO2 + 2 L-Methionine + 2 5'-Deoxyadenosine (R06895, EC 1.3.98.3). Catalysed by oxygen-independent coproporphyrinogen III oxidase: hemN (RF679_08375).
(9) Protoporphyrinogen IX => Protoporphyrin. Reaction R03222 or R09489 or R12605.
(10) Protoporphyrin => Heme. Protoporphyrin + Fe2+ <=> Heme + 2 H+ (R00310, EC 4.98.1.1). Catalysed by protoporphyrin/coproporphyrin ferrochelatase: hemH (RF679_12350).

[Riboflavin biosynthesis, plants and bacteria, GTP => riboflavin/FMN/FAD (module M00125, complete in this genome)]
(1) GTP => 2,5-Diamino-6-(5-phospho-D-ribosylamino)pyrimidin-4(3H)-one. GTP + 4 H2O <=> Formate + 2,5-Diamino-6-(5-phospho-D-ribosylamino)pyrimidin-4(3H)-one + 2 Orthophosphate (R00425, EC 3.5.4.25). Catalysed by GTP cyclohydrolase II: ribA (RF679_04705); 3,4-dihydroxy 2-butanone 4-phosphate synthase / GTP cyclohydrolase II: ribBA (RF679_10605).
(2) 2,5-Diamino-6-(5-phospho-D-ribosylamino)pyrimidin-4(3H)-one => 5-Amino-6-(5'-phosphoribosylamino)uracil. 2,5-Diamino-6-(5-phospho-D-ribosylamino)pyrimidin-4(3H)-one + H2O <=> 5-Amino-6-(5'-phosphoribosylamino)uracil + Ammonia (R03459, EC 3.5.4.26). Catalysed by diaminohydroxyphosphoribosylaminopyrimidine deaminase / 5-amino-6-(5-phosphoribosylamino)uracil reductase: ribD (RF679_04915).
(3) 5-Amino-6-(5'-phosphoribosylamino)uracil => 5-Amino-6-(5'-phospho-D-ribitylamino)uracil. 5-Amino-6-(5'-phospho-D-ribitylamino)uracil + NADP+ <=> 5-Amino-6-(5'-phosphoribosylamino)uracil + NADPH + H+ (R03458, EC 1.1.1.193). Catalysed by diaminohydroxyphosphoribosylaminopyrimidine deaminase / 5-amino-6-(5-phosphoribosylamino)uracil reductase: ribD.
(4) 5-Amino-6-(5'-phospho-D-ribitylamino)uracil => 5-Amino-6-(1-D-ribitylamino)uracil. Reaction R07280.
(5) New starting compound: D-Ribulose 5-phosphate => L-3,4-Dihydroxybutan-2-one 4-phosphate. D-Ribulose 5-phosphate <=> L-3,4-Dihydroxybutan-2-one 4-phosphate + Formate (R07281, EC 4.1.99.12). Catalysed by 3,4-dihydroxy 2-butanone 4-phosphate synthase / GTP cyclohydrolase II: ribBA.
(6) 5-Amino-6-(1-D-ribitylamino)uracil + L-3,4-Dihydroxybutan-2-one 4-phosphate => 6,7-Dimethyl-8-(D-ribityl)lumazine. 5-Amino-6-(1-D-ribitylamino)uracil + L-3,4-Dihydroxybutan-2-one 4-phosphate <=> 6,7-Dimethyl-8-(D-ribityl)lumazine + 2 H2O + Orthophosphate (R04457, EC 2.5.1.78). Catalysed by 6,7-dimethyl-8-ribityllumazine synthase: ribH (RF679_10600).
(7) 6,7-Dimethyl-8-(D-ribityl)lumazine => Riboflavin. Reaction R00066.
(8) Riboflavin => FMN. Reaction R00549.
(9) FMN => FAD. Reaction R00161.

[NAD biosynthesis, aspartate => quinolinate => NAD (module M00115, complete in this genome)]
(1) L-Aspartate => Iminoaspartate. L-Aspartate + Oxygen <=> Iminoaspartate + Hydrogen peroxide (R00481, EC 1.4.3.16). Catalysed by L-aspartate oxidase: nadB (RF679_08320).
(2) Iminoaspartate => Quinolinate. Quinolinate + 2 H2O + Orthophosphate <=> Iminoaspartate + Glycerone phosphate (R04292, EC 2.5.1.72). Catalysed by quinolinate synthase: nadA (RF679_10640).
(3) Quinolinate => Nicotinate D-ribonucleotide. Nicotinate D-ribonucleotide + Diphosphate + CO2 <=> Quinolinate + 5-Phospho-alpha-D-ribose 1-diphosphate (R03348, EC 2.4.2.19). Catalysed by nicotinate-nucleotide pyrophosphorylase (carboxylating): nadC (RF679_10635).
(4) Nicotinate D-ribonucleotide => Deamino-NAD+. ATP + Nicotinate D-ribonucleotide <=> Diphosphate + Deamino-NAD+ (R03005, EC 2.7.7.18). Catalysed by nicotinate-nucleotide adenylyltransferase: nadD (RF679_04590).
(5) Deamino-NAD+ => NAD+. ATP + Deamino-NAD+ + L-Glutamine + H2O <=> AMP + Diphosphate + NAD+ + L-Glutamate (R00257, EC 6.3.5.1). Catalysed by NAD+ synthase (glutamine-hydrolysing): RF679_12790, RF679_16870.

[Biotin biosynthesis, pimeloyl-ACP/CoA => biotin (module M00123, complete in this genome)]
(1) Pimeloyl-[acyl-carrier protein] => 8-Amino-7-oxononanoate. Pimeloyl-[acyl-carrier protein] + L-Alanine <=> 8-Amino-7-oxononanoate + Acyl-carrier protein + CO2 (R10124, EC 2.3.1.47). Catalysed by 8-amino-7-oxononanoate synthase: bioF (RF679_17375).
(2) New starting compound: Pimeloyl-CoA => 8-Amino-7-oxononanoate. Pimeloyl-CoA + L-Alanine <=> 8-Amino-7-oxononanoate + CoA + CO2 (R03210, EC 2.3.1.47). Catalysed by 8-amino-7-oxononanoate synthase: bioF.
(3) 8-Amino-7-oxononanoate => 7,8-Diaminononanoate. S-Adenosyl-L-methionine + 8-Amino-7-oxononanoate <=> S-Adenosyl-4-methylthio-2-oxobutanoate + 7,8-Diaminononanoate (R03231, EC 2.6.1.62). Catalysed by adenosylmethionine---8-amino-7-oxononanoate aminotransferase: bioA (RF679_17380).
(4) 7,8-Diaminononanoate => Dethiobiotin. ATP + 7,8-Diaminononanoate + CO2 <=> ADP + Orthophosphate + Dethiobiotin (R03182, EC 6.3.3.3). Catalysed by dethiobiotin synthetase: bioD (RF679_17370).
(5) Dethiobiotin => Biotin. Dethiobiotin + Sulfur donor + 2 S-Adenosyl-L-methionine + 2 e- + 2 H+ <=> Biotin + 2 L-Methionine + 2 5'-Deoxyadenosine (R01078, EC 2.8.1.6). Catalysed by biotin synthase: bioB (RF679_17365).

[Coenzyme A biosynthesis, pantothenate => CoA (module M00120, complete in this genome)]
(1) Pantothenate => D-4'-Phosphopantothenate. Reaction R03018.
(2) D-4'-Phosphopantothenate => (R)-4'-Phosphopantothenoyl-L-cysteine. CTP + D-4'-Phosphopantothenate + L-Cysteine <=> CMP + Diphosphate + (R)-4'-Phosphopantothenoyl-L-cysteine (R04231, EC 6.3.2.5). Catalysed by phosphopantothenoylcysteine decarboxylase / phosphopantothenate---cysteine ligase: coaBC (RF679_06110).
(3) (R)-4'-Phosphopantothenoyl-L-cysteine => Pantetheine 4'-phosphate. (R)-4'-Phosphopantothenoyl-L-cysteine <=> Pantetheine 4'-phosphate + CO2 (R03269, EC 4.1.1.36). Catalysed by phosphopantothenoylcysteine decarboxylase / phosphopantothenate---cysteine ligase: coaBC.
(4) Pantetheine 4'-phosphate => Dephospho-CoA. ATP + Pantetheine 4'-phosphate <=> Diphosphate + Dephospho-CoA (R03035, EC 2.7.7.3). Catalysed by pantetheine-phosphate adenylyltransferase: coaD (RF679_17125).
(5) Dephospho-CoA => CoA. ATP + Dephospho-CoA <=> ADP + CoA (R00130, EC 2.7.1.24). Catalysed by dephospho-CoA kinase: coaE (RF679_07510), coaE (RF679_16085).

[Lipoic acid biosynthesis, plants and bacteria, octanoyl-ACP => dihydrolipoyl-E2/H (module M00881, complete in this genome)]
(1) Octanoyl-[acp] => [Lipoyl-carrier protein E2]-N6-octanoyl-L-lysine. Octanoyl-[acp] + Lipoyl-carrier protein E2 <=> [Lipoyl-carrier protein E2]-N6-octanoyl-L-lysine + Acyl-carrier protein (R12427, EC 2.3.1.181). Catalysed by lipoyl(octanoyl) transferase: lipB (RF679_02570).
(2) [Lipoyl-carrier protein E2]-N6-octanoyl-L-lysine => Enzyme N6-(dihydrolipoyl)lysine. [Lipoyl-carrier protein E2]-N6-octanoyl-L-lysine + [Fe-S] cluster scaffold protein carrying a [4Fe-4S]2+ cluster + 2 S-Adenosyl-L-methionine + 2 Reduced [2Fe-2S] ferredoxin + 8 H+ <=> Enzyme N6-(dihydrolipoyl)lysine + [Fe-S] cluster scaffold protein + 2 Hydrogen sulfide + 4 Fe2+ + 2 L-Methionine + 2 5'-Deoxyadenosine + 2 Oxidized [2Fe-2S] ferredoxin (R12423, EC 2.8.1.8). Catalysed by lipoyl synthase: lipA (RF679_02565).
(3) From the substrate of step 1: Octanoyl-[acp] => [Glycine cleavage system H]-N6-octanoyl-L-lysine. Octanoyl-[acp] + Glycine cleavage system H <=> [Glycine cleavage system H]-N6-octanoyl-L-lysine + Acyl-carrier protein (R12428, EC 2.3.1.181). Catalysed by lipoyl(octanoyl) transferase: lipB.
(4) [Glycine cleavage system H]-N6-octanoyl-L-lysine => Dihydrolipoylprotein. [Glycine cleavage system H]-N6-octanoyl-L-lysine + [Fe-S] cluster scaffold protein carrying a [4Fe-4S]2+ cluster + 2 S-Adenosyl-L-methionine + 2 Reduced [2Fe-2S] ferredoxin + 8 H+ <=> Dihydrolipoylprotein + [Fe-S] cluster scaffold protein + 2 Hydrogen sulfide + 4 Fe2+ + 2 L-Methionine + 2 5'-Deoxyadenosine + 2 Oxidized [2Fe-2S] ferredoxin (R12424, EC 2.8.1.8). Catalysed by lipoyl synthase: lipA.

[Adenine ribonucleotide biosynthesis, IMP => ADP,ATP (module M00049, complete in this genome)]
(1) IMP => N6-(1,2-Dicarboxyethyl)-AMP. Reaction R01135.
(2) N6-(1,2-Dicarboxyethyl)-AMP => AMP. N6-(1,2-Dicarboxyethyl)-AMP <=> Fumarate + AMP (R01083, EC 4.3.2.2). Catalysed by adenylosuccinate lyase: purB (RF679_15060).
(3) AMP => ADP. ATP + AMP <=> 2 ADP (R00127, EC 2.7.4.3). Catalysed by adenylate kinase: adk (RF679_12925).
(4) ADP => ATP. ATP + NDP <=> ADP + Nucleoside triphosphate (R00331, EC 2.7.4.6). Catalysed by nucleoside-diphosphate kinase: ndk (RF679_08415).

[Glutathione biosynthesis, glutamate => glutathione (module M00118, complete in this genome)]
(1) L-Glutamate => gamma-L-Glutamyl-L-cysteine. ATP + L-Glutamate + L-Cysteine <=> ADP + Orthophosphate + gamma-L-Glutamyl-L-cysteine (R00894, EC 6.3.2.2). Catalysed by glutamate---cysteine ligase: gshA (RF679_17325), gshA (RF679_17750).
(2) gamma-L-Glutamyl-L-cysteine => Glutathione. ATP + gamma-L-Glutamyl-L-cysteine + Glycine <=> ADP + Orthophosphate + Glutathione (R00497, EC 6.3.2.3). Catalysed by glutathione synthase: gshB (RF679_17745).

[Pimeloyl-ACP biosynthesis, BioC-BioH pathway, malonyl-ACP => pimeloyl-ACP (module M00572, partly present)]
(1) Malonyl-[acyl-carrier protein] => Malonyl-[acp] methyl ester. Reaction R09543.
(2) Malonyl-[acp] methyl ester => 3-Ketoglutaryl-[acp] methyl ester. Malonyl-[acp] methyl ester + Malonyl-[acyl-carrier protein] <=> 3-Ketoglutaryl-[acp] methyl ester + CO2 + Acyl-carrier protein (R10115, EC 2.3.1.179). Catalysed by 3-oxoacyl-[acyl-carrier-protein] synthase II: fabF (RF679_09025).
(3) 3-Ketoglutaryl-[acp] methyl ester => 3-Hydroxyglutaryl-[acp] methyl ester. 3-Ketoglutaryl-[acp] methyl ester + NADPH + H+ <=> 3-Hydroxyglutaryl-[acp] methyl ester + NADP+ (R10116, EC 1.1.1.100). Catalysed by 3-oxoacyl-[acyl-carrier protein] reductase: fabG (RF679_04515), fabG (RF679_09015).
(4) 3-Hydroxyglutaryl-[acp] methyl ester => Enoylglutaryl-[acp] methyl ester. 3-Hydroxyglutaryl-[acp] methyl ester <=> Enoylglutaryl-[acp] methyl ester + H2O (R10117, EC 4.2.1.59). Catalysed by 3-hydroxyacyl-[acyl-carrier-protein] dehydratase: fabZ (RF679_09230).
(5) Enoylglutaryl-[acp] methyl ester => Glutaryl-[acp] methyl ester. Enoylglutaryl-[acp] methyl ester + NADPH + H+ <=> Glutaryl-[acp] methyl ester + NADP+ (R10118, EC 1.3.1.10). Catalysed by enoyl-[acyl-carrier protein] reductase I: fabI (RF679_13040).
(6) Glutaryl-[acp] methyl ester => 3-Ketopimeloyl-[acp] methyl ester. Glutaryl-[acp] methyl ester + Malonyl-[acyl-carrier protein] <=> 3-Ketopimeloyl-[acp] methyl ester + CO2 + Acyl-carrier protein (R10119, EC 2.3.1.179). Catalysed by 3-oxoacyl-[acyl-carrier-protein] synthase II: fabF.
(7) 3-Ketopimeloyl-[acp] methyl ester => 3-Hydroxypimeloyl-[acp] methyl ester. 3-Ketopimeloyl-[acp] methyl ester + NADPH + H+ <=> 3-Hydroxypimeloyl-[acp] methyl ester + NADP+ (R10120, EC 1.1.1.100). Catalysed by 3-oxoacyl-[acyl-carrier protein] reductase: fabG.
(8) 3-Hydroxypimeloyl-[acp] methyl ester => Enoylpimeloyl-[acp] methyl ester. 3-Hydroxypimeloyl-[acp] methyl ester <=> Enoylpimeloyl-[acp] methyl ester + H2O (R10121, EC 4.2.1.59). Catalysed by 3-hydroxyacyl-[acyl-carrier-protein] dehydratase: fabZ.
(9) Enoylpimeloyl-[acp] methyl ester => Pimeloyl-[acyl-carrier protein] methyl ester. Enoylpimeloyl-[acp] methyl ester + NADPH + H+ <=> Pimeloyl-[acyl-carrier protein] methyl ester + NADP+ (R10122, EC 1.3.1.10). Catalysed by enoyl-[acyl-carrier protein] reductase I: fabI.
(10) Pimeloyl-[acyl-carrier protein] methyl ester => Pimeloyl-[acyl-carrier protein]. Reaction R09725.

[Pyridoxal phosphate biosynthesis, erythrose-4P => pyridoxal-P (module M00124, partly present)]
(1) D-Erythrose 4-phosphate <=> 4-Phospho-D-erythronate. Reaction R01825.
(2) 4-Phospho-D-erythronate <=> 2-Oxo-3-hydroxy-4-phosphobutanoate. Reaction R04210.
(3) 2-Oxo-3-hydroxy-4-phosphobutanoate <=> O-Phospho-4-hydroxy-L-threonine. O-Phospho-4-hydroxy-L-threonine + 2-Oxoglutarate <=> 2-Oxo-3-hydroxy-4-phosphobutanoate + L-Glutamate (R05085, EC 2.6.1.52). Catalysed by phosphoserine aminotransferase: serC (RF679_12105).
(4) O-Phospho-4-hydroxy-L-threonine => 2-Amino-3-oxo-4-phosphonooxybutyrate. O-Phospho-4-hydroxy-L-threonine + NAD+ <=> 2-Amino-3-oxo-4-phosphonooxybutyrate + NADH + H+ (R05681, EC 1.1.1.262). Catalysed by 4-hydroxythreonine-4-phosphate dehydrogenase: pdxA (RF679_15795).
(5) 2-Amino-3-oxo-4-phosphonooxybutyrate => 3-Amino-2-oxopropyl phosphate. 2-Amino-3-oxo-4-phosphonooxybutyrate <=> 3-Amino-2-oxopropyl phosphate + CO2 (R07406, EC 1.1.1.262). Catalysed by 4-hydroxythreonine-4-phosphate dehydrogenase: pdxA.
(6) 3-Amino-2-oxopropyl phosphate => Pyridoxine phosphate. 3-Amino-2-oxopropyl phosphate + 1-Deoxy-D-xylulose 5-phosphate <=> Pyridoxine phosphate + Orthophosphate + 2 H2O (R05838, EC 2.6.99.2). Catalysed by pyridoxine 5-phosphate synthase: pdxJ (RF679_10685).
(7) Pyridoxine phosphate => Pyridoxal phosphate. Pyridoxine phosphate + Oxygen <=> Hydrogen peroxide + Pyridoxal phosphate (R00278, EC 1.4.3.5). Catalysed by pyridoxamine 5'-phosphate oxidase: pdxH (RF679_03930).

[NAD biosynthesis, tryptophan => quinolinate => NAD (module M00912, partly present)]
(1) L-Tryptophan => L-Formylkynurenine. L-Tryptophan + Oxygen <=> L-Formylkynurenine (R00678, EC 1.13.11.11). Catalysed by tryptophan 2,3-dioxygenase: kynA (RF679_04295).
(2) L-Formylkynurenine => L-Kynurenine. Reaction R01959.
(3) L-Kynurenine => 3-Hydroxy-L-kynurenine. Reaction R01960.
(4) 3-Hydroxy-L-kynurenine => 3-Hydroxyanthranilate. 3-Hydroxy-L-kynurenine + H2O <=> 3-Hydroxyanthranilate + L-Alanine (R02668, EC 3.7.1.3). Catalysed by kynureninase: kynU (RF679_04300).
(5) 3-Hydroxyanthranilate => 2-Amino-3-carboxymuconate semialdehyde. Reaction R02665.
(6) 2-Amino-3-carboxymuconate semialdehyde => Quinolinate. Quinolinate + H2O <=> 2-Amino-3-carboxymuconate semialdehyde (R04293). Non-enzymatic.
(7) Quinolinate => Nicotinate D-ribonucleotide. Reaction R03348 (nadC), as in step 3 of module M00115.
(8) Nicotinate D-ribonucleotide => Deamino-NAD+. Reaction R03005 (nadD), as in step 4 of module M00115.
(9) Deamino-NAD+ => NAD+. Reaction R00257 (RF679_12790, RF679_16870), as in step 5 of module M00115.

[Molybdenum cofactor biosynthesis, GTP => molybdenum cofactor (module M00880, partly present)]
(1) GTP => (8S)-3',8-Cyclo-7,8-dihydroguanosine 5'-triphosphate. GTP + S-Adenosyl-L-methionine + Reduced acceptor <=> (8S)-3',8-Cyclo-7,8-dihydroguanosine 5'-triphosphate + 5'-Deoxyadenosine + L-Methionine + Acceptor (R09394, EC 4.1.99.22). Catalysed by GTP 3',8-cyclase: moaA (RF679_05390), moaA (RF679_11140).
(2) (8S)-3',8-Cyclo-7,8-dihydroguanosine 5'-triphosphate => Precursor Z. (8S)-3',8-Cyclo-7,8-dihydroguanosine 5'-triphosphate + H2O <=> Precursor Z + Diphosphate (R11372, EC 4.6.1.17). Catalysed by cyclic pyranopterin monophosphate synthase: moaC (RF679_05080).
(3) Precursor Z => Molybdopterin. Precursor Z + 2 Thiocarboxy-[sulfur-carrier protein] <=> Molybdopterin + 2 Sulfur-carrier protein (R09395, EC 2.8.1.12). Catalysed by molybdopterin synthase catalytic subunit: RF679_12680.
(4) Molybdopterin => Adenylated molybdopterin. ATP + Molybdopterin <=> Diphosphate + Adenylated molybdopterin (R09726, EC 2.7.7.75). Catalysed by molybdopterin adenylyltransferase: mog (RF679_06980).
(5) Adenylated molybdopterin => Molybdoenzyme molybdenum cofactor. Reaction R09735.

[Pyrimidine ribonucleotide biosynthesis, UMP => UDP/UTP,CDP/CTP (module M00052, partly present)]
(1) UMP <=> UDP. ATP + UMP <=> ADP + UDP (R00158, EC 2.7.4.22). Catalysed by uridylate kinase: pyrH (RF679_09185).
(2) UDP <=> UTP. ATP + UDP <=> ADP + UTP (R00156, EC 2.7.4.6). Catalysed by nucleoside-diphosphate kinase: ndk.
(3) UTP => CTP. Reaction R00571 or R00573.
(4) CTP <=> CDP. ATP + CDP <=> ADP + CTP (R00570, EC 2.7.4.6). Catalysed by nucleoside-diphosphate kinase: ndk.

[C1-unit interconversion, prokaryotes (module M00140, partly present)]
(1) Tetrahydrofolate => 5,10-Methylenetetrahydrofolate. 5,10-Methylenetetrahydrofolate + Glycine + H2O <=> Tetrahydrofolate + L-Serine (R00945, EC 2.1.2.1). Catalysed by glycine hydroxymethyltransferase: glyA (RF679_14085).
(2) 5,10-Methylenetetrahydrofolate <=> 5,10-Methenyltetrahydrofolate. 5,10-Methylenetetrahydrofolate + NADP+ <=> 5,10-Methenyltetrahydrofolate + NADPH (R01220, EC 1.5.1.5). Catalysed by methylenetetrahydrofolate dehydrogenase (NADP+) / methenyltetrahydrofolate cyclohydrolase: folD (RF679_07590).
(3) 5,10-Methenyltetrahydrofolate <=> 10-Formyltetrahydrofolate. 5,10-Methenyltetrahydrofolate + H2O <=> 10-Formyltetrahydrofolate + H+ (R01655, EC 3.5.4.9). Catalysed by methylenetetrahydrofolate dehydrogenase (NADP+) / methenyltetrahydrofolate cyclohydrolase: folD.
(4) 10-Formyltetrahydrofolate => Tetrahydrofolate. Reaction R00943.

[Thiamine biosynthesis, archaea, AIR (+ NAD+) => TMP/TPP (module M00896, partly present)]
(1) Glycine + NAD+ => ADP-5-ethyl-4-methylthiazole-2-carboxylate. Reaction R12026.
(2) ADP-5-ethyl-4-methylthiazole-2-carboxylate => 2-(2-Carboxy-4-methylthiazol-5-yl)ethyl phosphate. Reaction R10711.
(3) New starting compound: Aminoimidazole ribotide => 4-Amino-2-methyl-5-(phosphooxymethyl)pyrimidine. Aminoimidazole ribotide + S-Adenosyl-L-methionine <=> 4-Amino-2-methyl-5-(phosphooxymethyl)pyrimidine + 5'-Deoxyadenosine + L-Methionine + Formate + CO (R03472, EC 4.1.99.17). Catalysed by phosphomethylpyrimidine synthase: thiC (RF679_16265).
(4) 4-Amino-2-methyl-5-(phosphooxymethyl)pyrimidine => 4-Amino-5-hydroxymethyl-2-methylpyrimidine diphosphate. Reaction R04509.
(5) 4-Amino-5-hydroxymethyl-2-methylpyrimidine diphosphate + 2-(2-Carboxy-4-methylthiazol-5-yl)ethyl phosphate => Thiamin monophosphate. 4-Amino-5-hydroxymethyl-2-methylpyrimidine diphosphate + 2-(2-Carboxy-4-methylthiazol-5-yl)ethyl phosphate <=> Thiamin monophosphate + Diphosphate + CO2 (R10712, EC 2.5.1.3). Catalysed by thiamine-phosphate pyrophosphorylase: thiE (RF679_16245).
(6) Thiamin monophosphate => Thiamin diphosphate. ATP + Thiamin monophosphate <=> ADP + Thiamin diphosphate (R00617, EC 2.7.4.16). Catalysed by thiamine-monophosphate kinase: thiL (RF679_07185).

[Further reactions]
  Uroporphyrinogen III => Precorrin 2. 2 S-Adenosyl-L-methionine + Uroporphyrinogen III <=> 2 S-Adenosyl-L-homocysteine + Precorrin 2 (R03194, EC 2.1.1.107). Catalysed by uroporphyrin-III C-methyltransferase: cobA (RF679_05600).
  1-Deoxy-D-xylulose 5-phosphate + Iminoglycine + Thiocarboxy-[sulfur-carrier protein] => 2-[(2R,5Z)-2-Carboxy-4-methylthiazol-5(2H)-ylidene]ethyl phosphate. 1-Deoxy-D-xylulose 5-phosphate + Iminoglycine + Thiocarboxy-[sulfur-carrier protein] <=> 2-[(2R,5Z)-2-Carboxy-4-methylthiazol-5(2H)-ylidene]ethyl phosphate + Sulfur-carrier protein + 2 H2O (R10247, EC 2.8.1.10). Catalysed by thiazole synthase: RF679_16255.
  4-Hydroxybenzoate + all-trans-Polyprenyl diphosphate => 4-Hydroxy-3-polyprenylbenzoate. all-trans-Polyprenyl diphosphate + 4-Hydroxybenzoate <=> 4-Hydroxy-3-polyprenylbenzoate + Diphosphate (R05000, EC 2.5.1.39). Catalysed by 4-hydroxybenzoate polyprenyltransferase: ubiA (RF679_14855).
  4-Hydroxy-3-polyprenylbenzoate => 2-Polyprenylphenol. 2-Polyprenylphenol + CO2 <=> 4-Hydroxy-3-polyprenylbenzoate (R04985, EC 4.1.1.98). Catalysed by 4-hydroxy-3-polyprenylbenzoate decarboxylase: ubiD (RF679_10575).
  2-Polyprenyl-6-hydroxyphenol => 2-Polyprenyl-6-methoxyphenol. 2-Polyprenyl-6-hydroxyphenol + S-Adenosyl-L-methionine <=> 2-Polyprenyl-6-methoxyphenol + S-Adenosyl-L-homocysteine (R08769, EC 2.1.1.222). Catalysed by 2-polyprenyl-6-hydroxyphenyl methylase / 3-demethylubiquinone-9 3-methyltransferase: ubiG (RF679_12120).
  3-Demethylubiquinol => Ubiquinol. S-Adenosyl-L-methionine + 3-Demethylubiquinol <=> S-Adenosyl-L-homocysteine + Ubiquinol (R12657, EC 2.1.1.64). Catalysed by 2-polyprenyl-6-hydroxyphenyl methylase / 3-demethylubiquinone-9 3-methyltransferase: ubiG.
  Cob(II)yrinate a,c diamide => Adenosyl cobyrinate a,c diamide. 2 ATP + 2 Cob(II)yrinate a,c diamide + [Reduced NADPH---hemoprotein reductase] <=> 2 Triphosphate + 2 Adenosyl cobyrinate a,c diamide + [Oxidized NADPH---hemoprotein reductase] (R12184, EC 2.5.1.17). Catalysed by cob(I)alamin adenosyltransferase: cobO (RF679_11570).
  Coproporphyrin III => Fe-coproporphyrin III. Fe-coproporphyrin III + 2 H+ <=> Coproporphyrin III + Fe2+ (R11329, EC 4.99.1.9). Catalysed by protoporphyrin/coproporphyrin ferrochelatase: hemH.
  6-(Hydroxymethyl)-7,8-dihydropterin => Dihydropteroate. 6-(Hydroxymethyl)-7,8-dihydropterin + 4-Aminobenzoate <=> Dihydropteroate + H2O (R03066, EC 2.5.1.15). Catalysed by dihydropteroate synthase: folP (RF679_10230).
  6-Hydroxymethyl-7,8-dihydropterin diphosphate => Dihydropteroate. 6-Hydroxymethyl-7,8-dihydropterin diphosphate + 4-Aminobenzoate <=> Diphosphate + Dihydropteroate (R03067, EC 2.5.1.15). Catalysed by dihydropteroate synthase: folP.
  Dihydropteroate => Dihydrofolate. ATP + Dihydropteroate + L-Glutamate <=> ADP + Orthophosphate + Dihydrofolate (R02237, EC 6.3.2.12, 6.3.2.17). Catalysed by dihydrofolate synthase / folylpolyglutamate synthase: folC (RF679_10165).
  D-Glucose 1-phosphate => UDP-glucose. UTP + D-Glucose 1-phosphate <=> Diphosphate + UDP-glucose (R00289, EC 2.7.7.9). Catalysed by UTP--glucose-1-phosphate uridylyltransferase: galU (RF679_09150).
  UDP-glucose => UDP-glucuronate. UDP-glucose + H2O + 2 NAD+ <=> UDP-glucuronate + 2 NADH + 2 H+ (R00286, EC 1.1.1.22). Catalysed by UDPglucose 6-dehydrogenase: RF679_12060.
  3-Methyl-2-oxobutanoic acid => 2-Dehydropantoate. 5,10-Methylenetetrahydrofolate + 3-Methyl-2-oxobutanoic acid + H2O <=> Tetrahydrofolate + 2-Dehydropantoate (R01226, EC 2.1.2.11). Catalysed by 3-methyl-2-oxobutanoate hydroxymethyltransferase: panB (RF679_11315).
  L-Glutamine => Carbamoyl phosphate. 2 ATP + L-Glutamine + HCO3- + H2O <=> 2 ADP + Orthophosphate + L-Glutamate + Carbamoyl phosphate (R00575, EC 6.3.5.5). Catalysed by carbamoyl-phosphate synthase large subunit: carB (RF679_10255); carbamoyl-phosphate synthase small subunit: carA (RF679_10260).
  N-Carbamoyl-L-aspartate => (S)-Dihydroorotate. (S)-Dihydroorotate + H2O <=> N-Carbamoyl-L-aspartate (R01993, EC 3.5.2.3). Catalysed by dihydroorotase: RF679_12365.
  Orotate + 5-Phospho-alpha-D-ribose 1-diphosphate => Orotidine 5'-phosphate. Orotidine 5'-phosphate + Diphosphate <=> Orotate + 5-Phospho-alpha-D-ribose 1-diphosphate (R01870, EC 2.4.2.10). Catalysed by orotate phosphoribosyltransferase: pyrE (RF679_02005).
  Orotidine 5'-phosphate => UMP. Orotidine 5'-phosphate <=> UMP + CO2 (R00965, EC 4.1.1.23). Catalysed by orotidine-5'-phosphate decarboxylase: pyrF (RF679_07170).
  (R)-Pantoate + beta-Alanine => Pantothenate. ATP + (R)-Pantoate + beta-Alanine <=> AMP + Diphosphate + Pantothenate (R02473, EC 6.3.2.1). Catalysed by pantoate--beta-alanine ligase: panC (RF679_10360).
  8-Amino-7-(carboxyamino)nonanoate => Dethiobiotin. 8-Amino-7-(carboxyamino)nonanoate + ATP <=> Dethiobiotin + ADP + Orthophosphate (R12934, EC 6.3.3.3). Catalysed by dethiobiotin synthetase: bioD.
  7,8-Dihydroneopterin 3'-triphosphate => Dihydroneopterin phosphate. 7,8-Dihydroneopterin 3'-triphosphate + H2O <=> Dihydroneopterin phosphate + Diphosphate (R04638, EC 3.6.1.67). Catalysed by dihydroneopterin triphosphate diphosphatase: nudB (RF679_15315).
  Chorismate => 4-Amino-4-deoxychorismate. Chorismate + L-Glutamine <=> 4-Amino-4-deoxychorismate + L-Glutamate (R01716, EC 2.6.1.85). Catalysed by para-aminobenzoate synthetase / 4-amino-4-deoxychorismate lyase: pabB (RF679_01620).
  4-Amino-4-deoxychorismate => 4-Aminobenzoate. 4-Amino-4-deoxychorismate <=> 4-Aminobenzoate + Pyruvate (R05553, EC 4.1.3.38). Catalysed by para-aminobenzoate synthetase / 4-amino-4-deoxychorismate lyase: pabB.
  Phylloquinone => Phylloquinol. Phylloquinone + NADH + H+ <=> Phylloquinol + NAD+ (R03816, EC 1.6.5.2). Catalysed by NAD(P)H dehydrogenase (quinone): wrbA (RF679_10200).
  Heme => Heme O. Heme + H2O + trans,trans-Farnesyl diphosphate <=> Heme O + Diphosphate (R07411, EC 2.5.1.141). Catalysed by heme o synthase: cyoE (RF679_17160).
  GTP => 7,8-Dihydroneopterin 3'-triphosphate. GTP + H2O <=> 7,8-Dihydroneopterin 3'-triphosphate + Formate (R00424, EC 3.5.4.16). Catalysed by GTP cyclohydrolase IA: folE (RF679_02190).
  7,8-Dihydroneopterin 3'-triphosphate => 6-Pyruvoyltetrahydropterin. 7,8-Dihydroneopterin 3'-triphosphate <=> 6-Pyruvoyltetrahydropterin + Triphosphate (R04286, EC 4.2.3.12). Catalysed by 6-pyruvoyltetrahydropterin/6-carboxytetrahydropterin synthase: queD (RF679_09660).
  4-Methyl-5-(2-phosphooxyethyl)thiazole + 4-Amino-5-hydroxymethyl-2-methylpyrimidine diphosphate => Thiamin monophosphate. 4-Amino-5-hydroxymethyl-2-methylpyrimidine diphosphate + 4-Methyl-5-(2-phosphooxyethyl)thiazole <=> Diphosphate + Thiamin monophosphate (R03223, EC 2.5.1.3). Catalysed by thiamine-phosphate pyrophosphorylase: thiE.
  Menaquinone => Menaquinol. Menaquinone + H+ + NADH <=> Menaquinol + NAD+ (R02964, EC 1.6.5.2). Catalysed by NAD(P)H dehydrogenase (quinone): wrbA.
  Tetrahydrofolate <=> THF-L-glutamate. ATP + Tetrahydrofolate + L-Glutamate <=> ADP + Orthophosphate + THF-L-glutamate (R00942, EC 6.3.2.17). Catalysed by dihydrofolate synthase / folylpolyglutamate synthase: folC.
  Enzyme N6-(dihydrolipoyl)lysine <=> Enzyme N6-(lipoyl)lysine. Enzyme N6-(dihydrolipoyl)lysine + NAD+ <=> Enzyme N6-(lipoyl)lysine + NADH + H+ (R07618, EC 1.8.1.4). Catalysed by dihydrolipoyl dehydrogenase: lpdA (RF679_07605), lpdA (RF679_09740), lpdA (RF679_16840).
  L-Methionine => S-Adenosyl-L-methionine. Orthophosphate + Diphosphate + S-Adenosyl-L-methionine <=> ATP + L-Methionine + H2O (R00177, EC 2.5.1.6). Catalysed by S-adenosylmethionine synthetase: metK (RF679_04050).
  Nicotinate => Nicotinate D-ribonucleotide. Nicotinate D-ribonucleotide + Diphosphate + ADP + Orthophosphate <=> Nicotinate + 5-Phospho-alpha-D-ribose 1-diphosphate + ATP + H2O + H+ (R01724, EC 6.3.4.21). Catalysed by nicotinate phosphoribosyltransferase: pncB (RF679_16875).
  Cob(I)alamin => Cobamide coenzyme. ATP + Cob(I)alamin <=> Triphosphate + Cobamide coenzyme (R01492, EC 2.5.1.17). Catalysed by cob(I)alamin adenosyltransferase: cobO.
  L-Cysteine => [Enzyme]-S-sulfanylcysteine. [Enzyme]-cysteine + L-Cysteine <=> [Enzyme]-S-sulfanylcysteine + L-Alanine (R07460, EC 2.8.1.7). Catalysed by cysteine desulfurase: RF679_11040.
  THF-polyglutamate <=> THF-polyglutamate. ATP + THF-polyglutamate(n) + L-Glutamate <=> ADP + Orthophosphate + THF-polyglutamate(n+1) (R04241, EC 6.3.2.17). Catalysed by dihydrofolate synthase / folylpolyglutamate synthase: folC.

[Other genes on the map]
  folK (RF679_11305): 2-amino-4-hydroxy-6-hydroxymethyldihydropteridine diphosphokinase [K00950; EC 2.7.6.3]

[Modules complete in this genome]
  Riboflavin biosynthesis, plants and bacteria, GTP => riboflavin/FMN/FAD (M00125)
  Adenine ribonucleotide biosynthesis, IMP => ADP,ATP (M00049)
  NAD biosynthesis, aspartate => quinolinate => NAD (M00115)
  Ubiquinone biosynthesis, prokaryotes, chorismate (+ polyprenyl-PP) => ubiquinol (M00117)
  Glutathione biosynthesis, glutamate => glutathione (M00118)
  Coenzyme A biosynthesis, pantothenate => CoA (M00120)
  Heme biosynthesis, plants and bacteria, glutamate => heme (M00121)
  Biotin biosynthesis, pimeloyl-ACP/CoA => biotin (M00123)
  Lipoic acid biosynthesis, plants and bacteria, octanoyl-ACP => dihydrolipoyl-E2/H (M00881)
